Path2Models BMID000000140560: D-Glutamine and D-glutamate metabolism
Organism: Geobacillus thermoleovorans CCB_US3_UF5
7 reactions and 26 genes.
The model assigns no subsystems; reactions are grouped by the KEGG pathway of their KEGG reaction, so a group may be only a fragment of its pathway. Arrows are two-way because the pipeline did not curate directions.

- H2O + L-glutamine zwitterion <-> NH4(+) + L-glutamate in the intracellular. L-Glutamine amidohydrolase (EC 1.4.1.13, 1.4.7.1, 3.5.1.2, 3.5.1.38, 4.3.3.6, 6.3.5.4, 6.3.5.5), encoded by GTCCBUS3UF5_24030 or GTCCBUS3UF5_15280 or GTCCBUS3UF5_18960 or MetaCyc_GJY8_18_MONOMER or MetaCyc_GJY8_842_MONOMER or MetaCyc_GJY8_1009_MONOMER or MetaCyc_GJY8_1010_MONOMER or MetaCyc_GJY8_1134_MONOMER or MetaCyc_GJY8_1395_MONOMER or MetaCyc_GJY8_1396_MONOMER or MetaCyc_GJY8_1717_MONOMER or MetaCyc_GJY8_2462_MONOMER.
- H2O + NAD(+) + L-glutamate <-> H(+) + NADH(2-) + NH4(+) + 2-oxoglutarate in the intracellular. L-glutamate:NAD+ oxidoreductase (deaminating) (EC 1.4.1.2, 1.4.1.3, 1.4.1.4), encoded by GTCCBUS3UF5_1960 or GTCCBUS3UF5_25240 or GTCCBUS3UF5_16530 or GTCCBUS3UF5_16630 or GTCCBUS3UF5_16640 or GTCCBUS3UF5_24590 or MetaCyc_GJY8_226_MONOMER or MetaCyc_GJY8_2588_MONOMER.
- H2O + NADP(+) + L-glutamate <-> H(+) + NH4(+) + 2-oxoglutarate + NADPH in the intracellular. L-Glutamate:NADP+ oxidoreductase (deaminating) (EC 1.4.1.13, 1.4.1.2, 1.4.1.3, 1.4.1.4), encoded by GTCCBUS3UF5_16530 or GTCCBUS3UF5_16630 or GTCCBUS3UF5_16640 or GTCCBUS3UF5_1960 or GTCCBUS3UF5_24590 or GTCCBUS3UF5_25240 or MetaCyc_GJY8_2588_MONOMER.
- NH4(+) + D-glutamate <-> D-glutamine + H2O in the intracellular. D-Glutamine amidohydrolase (EC 3.5.1.2, 3.5.1.35, 3.5.1.38), encoded by GTCCBUS3UF5_24030.
- L-glutamate <-> D-glutamate in the intracellular. glutamate racemase (EC 5.1.1.3), encoded by GTCCBUS3UF5_29960 or MetaCyc_GJY8_3060_MONOMER.
- H(+) + ADP + phosphate + UDP-N-acetylmuramoyl-L-alanyl-D-glutamate(4-) <-> UDP-N-acetylmuramoyl-L-alaninate(3-) + ATP + D-glutamate in the intracellular. UDP-N-acetylmuramoyl-L-alanine:D-glutamate ligase(ADP-forming) (EC 6.3.2.9), encoded by GTCCBUS3UF5_13030 or MetaCyc_GJY8_1358_MONOMER.
- H(+) + UDP-N-acetylmuramoyl-L-alaninate(3-) + ADP + phosphate <-> ATP + L-alanine zwitterion + UDP-N-acetyl-alpha-D-muramate in the intracellular. UDP-N-acetylmuramate:L-alanine ligase (ADP-forming) (EC 6.3.2.8), encoded by GTCCBUS3UF5_31680 or MetaCyc_GJY8_3231_MONOMER.